A KEGG organism pathway
Organism: Alteromonas sp. Mac1 (Prokaryotes > Bacteria > other Gammaproteobacteria > Alteromonas)
Projected from a reference pathway through KEGG orthologs, so not all of it need apply to this organism.

[Reaction sequence 1]
Step 1: beta-D-Glucose 6-phosphate => D-Glucono-1,5-lactone 6-phosphate. beta-D-Glucose 6-phosphate + NADP+ <=> D-Glucono-1,5-lactone 6-phosphate + NADPH + H+ (R02736, EC 1.1.1.363, 1.1.1.49). Catalysed by glucose-6-phosphate 1-dehydrogenase: AV939_11705. Alternatively: beta-D-Glucose 6-phosphate + NAD+ <=> D-Glucono-1,5-lactone 6-phosphate + NADH + H+ (R10907, EC 1.1.1.363). Catalysed by glucose-6-phosphate 1-dehydrogenase: AV939_11705.
Step 2: D-Glucono-1,5-lactone 6-phosphate => 6-Phospho-D-gluconate. D-Glucono-1,5-lactone 6-phosphate + H2O <=> 6-Phospho-D-gluconate (R02035, EC 3.1.1.31). Catalysed by 6-phosphogluconolactonase: AV939_11700.
Step 3: 6-Phospho-D-gluconate => D-Ribulose 5-phosphate. 6-Phospho-D-gluconate + NADP+ <=> D-Ribulose 5-phosphate + CO2 + NADPH + H+ (R01528, EC 1.1.1.44). Catalysed by 6-phosphogluconate dehydrogenase: AV939_11655. Alternatively: 6-Phospho-D-gluconate + NAD+ <=> D-Ribulose 5-phosphate + CO2 + NADH + H+ (R10221, EC 1.1.1.343). Catalysed by 6-phosphogluconate dehydrogenase: AV939_11655.
Step 4: D-Ribulose 5-phosphate <=> D-Xylulose 5-phosphate (R01529, EC 5.1.3.1). Catalysed by ribulose-phosphate 3-epimerase: AV939_02060.
Step 5: From the product of step 3: D-Ribulose 5-phosphate <=> D-Ribose 5-phosphate. D-Ribose 5-phosphate <=> D-Ribulose 5-phosphate (R01056, EC 5.3.1.6). Catalysed by ribose 5-phosphate isomerase A: AV939_15120.
Step 6: D-Ribose 5-phosphate + D-Xylulose 5-phosphate <=> Sedoheptulose 7-phosphate + D-Glyceraldehyde 3-phosphate. Sedoheptulose 7-phosphate + D-Glyceraldehyde 3-phosphate <=> D-Ribose 5-phosphate + D-Xylulose 5-phosphate (R01641, EC 2.2.1.1). Catalysed by transketolase: AV939_04325.
Step 7: Sedoheptulose 7-phosphate + D-Glyceraldehyde 3-phosphate <=> D-Erythrose 4-phosphate + D-Fructose 6-phosphate (R08575, EC 2.2.1.2). Catalysed by transaldolase: AV939_15525.
Step 8: D-Erythrose 4-phosphate + D-Xylulose 5-phosphate <=> D-Fructose 6-phosphate + D-Glyceraldehyde 3-phosphate. D-Fructose 6-phosphate + D-Glyceraldehyde 3-phosphate <=> D-Erythrose 4-phosphate + D-Xylulose 5-phosphate (R01067, EC 2.2.1.1). Catalysed by transketolase: AV939_04325.
Step 9: D-Fructose 6-phosphate <=> alpha-D-Glucose 6-phosphate. alpha-D-Glucose 6-phosphate <=> D-Fructose 6-phosphate (R13199, EC 5.3.1.9). Catalysed by glucose-6-phosphate isomerase: AV939_15530.
Step 10: alpha-D-Glucose 6-phosphate <=> beta-D-Glucose 6-phosphate (R02739, EC 5.3.1.9). Catalysed by glucose-6-phosphate isomerase: AV939_15530.

[Reaction sequence 2]
Step 1: alpha-D-Glucose => alpha-D-Glucose 6-phosphate. ATP + alpha-D-Glucose <=> ADP + alpha-D-Glucose 6-phosphate (R01786, EC 2.7.1.2). Catalysed by glucokinase: glk (AV939_11690).
Step 2: alpha-D-Glucose 6-phosphate <=> D-Fructose 6-phosphate. Reaction R13199 (AV939_15530), as in step 9 of reaction sequence 1.
Step 3: D-Fructose 6-phosphate => D-Fructose 1,6-bisphosphate. ATP + D-Fructose 6-phosphate <=> ADP + D-Fructose 1,6-bisphosphate (R00756, EC 2.7.1.11). Catalysed by 6-phosphofructokinase 1: AV939_10400.
Step 4: D-Fructose 1,6-bisphosphate <=> Glycerone phosphate + D-Glyceraldehyde 3-phosphate (R01068, EC 4.1.2.13). Catalysed by fructose-bisphosphate aldolase, class I: AV939_04340.
Step 5: Glycerone phosphate <=> D-Glyceraldehyde 3-phosphate. D-Glyceraldehyde 3-phosphate <=> Glycerone phosphate (R01015, EC 5.3.1.1). Catalysed by triosephosphate isomerase (TIM): AV939_06520.
Step 6: D-Glyceraldehyde 3-phosphate <=> 3-Phospho-D-glyceroyl phosphate. D-Glyceraldehyde 3-phosphate + Orthophosphate + NAD+ <=> 3-Phospho-D-glyceroyl phosphate + NADH + H+ (R01061, EC 1.2.1.12). Catalysed by glyceraldehyde 3-phosphate dehydrogenase (phosphorylating): AV939_11640, AV939_11675.
Step 7: 3-Phospho-D-glyceroyl phosphate <=> 3-Phospho-D-glycerate. ATP + 3-Phospho-D-glycerate <=> ADP + 3-Phospho-D-glyceroyl phosphate (R01512, EC 2.7.2.3). Catalysed by phosphoglycerate kinase: AV939_04335.
Step 8: 3-Phospho-D-glycerate <=> 2-Phospho-D-glycerate. 2-Phospho-D-glycerate <=> 3-Phospho-D-glycerate (R01518, EC 5.4.2.11). Catalysed by 2,3-bisphosphoglycerate-dependent phosphoglycerate mutase: gpmA (AV939_01775).
Step 9: 2-Phospho-D-glycerate <=> Phosphoenolpyruvate. 2-Phospho-D-glycerate <=> Phosphoenolpyruvate + H2O (R00658, EC 4.2.1.11). Catalysed by enolase 1/2/3: eno (AV939_04755).
Step 10: Phosphoenolpyruvate => Pyruvate. ATP + Pyruvate <=> ADP + Phosphoenolpyruvate (R00200, EC 2.7.1.40). Catalysed by pyruvate kinase: AV939_11715.

[Reaction sequence 3]
Step 1: Acetyl-CoA + Oxaloacetate <=> Citrate. Citrate + CoA <=> Acetyl-CoA + H2O + Oxaloacetate (R00351, EC 2.3.3.1, 2.3.3.5). Catalysed by citrate synthase: gltA (AV939_10650); 2-methylcitrate synthase: AV939_15755.
Step 2: Citrate => Isocitrate. Citrate <=> cis-Aconitate + H2O (R01325, EC 4.2.1.3). Catalysed by aconitate hydratase 2 / 2-methylisocitrate dehydratase: AV939_03925, AV939_03935; aconitate hydratase A / 2-methylisocitrate dehydratase: acnA (AV939_01780). Then: Isocitrate <=> cis-Aconitate + H2O (R01900, EC 4.2.1.3). Catalysed by aconitate hydratase 2 / 2-methylisocitrate dehydratase: AV939_03925, AV939_03935; aconitate hydratase A / 2-methylisocitrate dehydratase: acnA. Alternatively: Citrate <=> Isocitrate (R01324, EC 4.2.1.3). Catalysed by aconitate hydratase 2 / 2-methylisocitrate dehydratase: AV939_03925, AV939_03935; aconitate hydratase A / 2-methylisocitrate dehydratase: acnA.
Step 3: Isocitrate => 2-Oxoglutarate. Isocitrate + NADP+ <=> Oxalosuccinate + NADPH + H+ (R01899, EC 1.1.1.42). Catalysed by isocitrate dehydrogenase: AV939_06710. Then: Oxalosuccinate <=> 2-Oxoglutarate + CO2 (R00268, EC 1.1.1.42). Catalysed by isocitrate dehydrogenase: AV939_06710. Alternatively: Isocitrate + NADP+ <=> 2-Oxoglutarate + CO2 + NADPH + H+ (R00267, EC 1.1.1.42). Catalysed by isocitrate dehydrogenase: AV939_06710. Alternatively: Isocitrate + NAD+ <=> 2-Oxoglutarate + CO2 + NADH + H+ (R00709, EC 1.1.1.41). Catalysed by isocitrate dehydrogenase (NAD+): AV939_04920.
Step 4: 2-Oxoglutarate + Enzyme N6-(lipoyl)lysine => [Dihydrolipoyllysine-residue succinyltransferase] S-succinyldihydrolipoyllysine. 2-Oxoglutarate + Thiamin diphosphate <=> 3-Carboxy-1-hydroxypropyl-ThPP + CO2 (R00621, EC 1.2.4.2). Catalysed by 2-oxoglutarate dehydrogenase E1 component: AV939_10625. Then: 3-Carboxy-1-hydroxypropyl-ThPP + Enzyme N6-(lipoyl)lysine <=> [Dihydrolipoyllysine-residue succinyltransferase] S-succinyldihydrolipoyllysine + Thiamin diphosphate (R03316, EC 1.2.4.2). Catalysed by 2-oxoglutarate dehydrogenase E1 component: AV939_10625. Alternatively: 2-Oxoglutarate + Enzyme N6-(lipoyl)lysine <=> [Dihydrolipoyllysine-residue succinyltransferase] S-succinyldihydrolipoyllysine + CO2 (R01700, EC 1.2.4.2). Catalysed by 2-oxoglutarate dehydrogenase E1 component: AV939_10625.
Step 5: [Dihydrolipoyllysine-residue succinyltransferase] S-succinyldihydrolipoyllysine => Succinyl-CoA + Enzyme N6-(dihydrolipoyl)lysine. Succinyl-CoA + Enzyme N6-(dihydrolipoyl)lysine <=> CoA + [Dihydrolipoyllysine-residue succinyltransferase] S-succinyldihydrolipoyllysine (R02570, EC 2.3.1.61). Catalysed by 2-oxoglutarate dehydrogenase E2 component (dihydrolipoamide succinyltransferase): AV939_10620.
Step 6: Enzyme N6-(dihydrolipoyl)lysine => Enzyme N6-(lipoyl)lysine. Enzyme N6-(dihydrolipoyl)lysine + NAD+ <=> Enzyme N6-(lipoyl)lysine + NADH + H+ (R07618, EC 1.8.1.4). Catalysed by dihydrolipoyl dehydrogenase: AV939_15185.
Step 7: Succinyl-CoA <=> Succinate. ATP + Succinate + CoA <=> ADP + Orthophosphate + Succinyl-CoA (R00405, EC 6.2.1.5). Catalysed by succinyl-CoA synthetase alpha subunit: AV939_10610; succinyl-CoA synthetase beta subunit: sucC (AV939_10615).
Step 8: Succinate <=> Fumarate. Quinone + Succinate <=> Hydroquinone + Fumarate (R02164, EC 1.3.5.1). Catalysed by succinate dehydrogenase flavoprotein subunit: sdhA (AV939_10635); succinate dehydrogenase iron-sulfur subunit: sdhB (AV939_10630); succinate dehydrogenase cytochrome b subunit: AV939_10645; succinate dehydrogenase membrane anchor subunit: sdhD (AV939_10640).
Step 9: Fumarate <=> (S)-Malate. (S)-Malate <=> Fumarate + H2O (R01082, EC 4.2.1.2). Catalysed by fumarate hydratase, class I: AV939_05235; fumarate hydratase, class II: aspA (AV939_15980).
Step 10: (S)-Malate <=> Oxaloacetate. (S)-Malate + NAD+ <=> Oxaloacetate + NADH + H+ (R00342, EC 1.1.1.37). Catalysed by malate dehydrogenase: AV939_17180.

[Reaction sequence 4]
Step 1: Oxaloacetate + Propanoyl-CoA <=> 2-Methylcitrate. 2-Methylcitrate + CoA <=> Propanoyl-CoA + Oxaloacetate + H2O (R00931, EC 2.3.3.5). Catalysed by 2-methylcitrate synthase: AV939_15755.
Step 2: 2-Methylcitrate => 2-Methyl-trans-aconitate. 2-Methylcitrate <=> 2-Methyl-trans-aconitate + H2O (R11263, EC 4.2.1.117). Catalysed by 2-methylcitrate dehydratase (2-methyl-trans-aconitate forming): AV939_15760.
Step 3: 2-Methyl-trans-aconitate <=> (Z)-But-2-ene-1,2,3-tricarboxylate (R11264, EC 5.3.3.-). Catalysed by 2-methylaconitate isomerase: AV939_15765.
Step 4: (Z)-But-2-ene-1,2,3-tricarboxylate <=> (2S,3R)-3-Hydroxybutane-1,2,3-tricarboxylate. (2S,3R)-3-Hydroxybutane-1,2,3-tricarboxylate <=> (Z)-But-2-ene-1,2,3-tricarboxylate + H2O (R04425, EC 4.2.1.99). Catalysed by aconitate hydratase 2 / 2-methylisocitrate dehydratase: AV939_03925, AV939_03935; aconitate hydratase A / 2-methylisocitrate dehydratase: acnA.
Step 5: (2S,3R)-3-Hydroxybutane-1,2,3-tricarboxylate <=> Succinate. (2S,3R)-3-Hydroxybutane-1,2,3-tricarboxylate <=> Pyruvate + Succinate (R00409, EC 4.1.3.30). Catalysed by isocitrate/methylisocitrate lyase: AV939_13705; methylisocitrate lyase: prpB (AV939_15750).
Step 6: Succinate <=> Fumarate. Reaction R02164 (sdhA, sdhB, AV939_10645, sdhD), as in step 8 of reaction sequence 3.
Step 7: Fumarate <=> (S)-Malate. Reaction R01082 (AV939_05235, aspA), as in step 9 of reaction sequence 3.
Step 8: (S)-Malate <=> Oxaloacetate. Reaction R00342 (AV939_17180), as in step 10 of reaction sequence 3.

[Reaction sequence 5]
Step 1: Acetyl-CoA + Oxaloacetate <=> Citrate. Reaction R00351 (gltA, AV939_15755), as in step 1 of reaction sequence 3.
Step 2: Citrate => cis-Aconitate. Reaction R01325 (AV939_03925, AV939_03935, acnA), as in step 2 of reaction sequence 3.
Step 3: cis-Aconitate => Isocitrate. Reaction R01900 (AV939_03925, AV939_03935, acnA), as in step 2 of reaction sequence 3.
Step 4: Isocitrate => Glyoxylate. Isocitrate <=> Succinate + Glyoxylate (R00479, EC 4.1.3.1). Catalysed by isocitrate/methylisocitrate lyase: AV939_13705.
Step 5: Acetyl-CoA + Glyoxylate <=> (S)-Malate. (S)-Malate + CoA <=> Acetyl-CoA + H2O + Glyoxylate (R00472, EC 2.3.3.9). Catalysed by malate synthase: AV939_13715.
Step 6: (S)-Malate <=> Oxaloacetate. Reaction R00342 (AV939_17180), as in step 10 of reaction sequence 3.

[Reaction sequence 6]
Step 1: beta-D-Glucose 6-phosphate => D-Glucono-1,5-lactone 6-phosphate. Reaction R02736 (AV939_11705), as in step 1 of reaction sequence 1.
Step 2: D-Glucono-1,5-lactone 6-phosphate => 6-Phospho-D-gluconate. Reaction R02035 (AV939_11700), as in step 2 of reaction sequence 1.
Step 3: 6-Phospho-D-gluconate => 2-Dehydro-3-deoxy-6-phospho-D-gluconate. 6-Phospho-D-gluconate <=> 2-Dehydro-3-deoxy-6-phospho-D-gluconate + H2O (R02036, EC 4.2.1.12). Catalysed by phosphogluconate dehydratase: AV939_11695.
Step 4: 2-Dehydro-3-deoxy-6-phospho-D-gluconate <=> D-Glyceraldehyde 3-phosphate + Pyruvate (R05605, EC 4.1.2.14). Catalysed by 2-dehydro-3-deoxyphosphogluconate aldolase / (4S)-4-hydroxy-2-oxoglutarate aldolase: AV939_11685, AV939_16645.

[Reaction sequence 7]
Step 1: Glycine + Lipoylprotein <=> [Protein]-S8-aminomethyldihydrolipoyllysine + CO2 (R03425, EC 1.4.4.2). Catalysed by glycine cleavage system P protein (glycine dehydrogenase): AV939_15000.
Step 2: [Protein]-S8-aminomethyldihydrolipoyllysine + Tetrahydrofolate <=> Dihydrolipoylprotein + 5,10-Methylenetetrahydrofolate + Ammonia (R04125, EC 2.1.2.10). Catalysed by glycine cleavage system T protein (aminomethyltransferase): gcvT (AV939_15010).
Step 3: Dihydrolipoylprotein => Lipoylprotein. Dihydrolipoylprotein + NAD+ <=> Lipoylprotein + NADH + H+ (R03815, EC 1.8.1.4). Catalysed by dihydrolipoyl dehydrogenase: AV939_15185.
Step 4: From the substrate of step 2: Glycine + Tetrahydrofolate => Ammonia + 5,10-Methylenetetrahydrofolate. Glycine + Tetrahydrofolate + NAD+ <=> 5,10-Methylenetetrahydrofolate + Ammonia + CO2 + NADH + H+ (R01221, EC 1.4.1.27). Catalysed by glycine cleavage system P protein (glycine dehydrogenase): AV939_15000; dihydrolipoyl dehydrogenase: AV939_15185; glycine cleavage system T protein (aminomethyltransferase): gcvT; glycine cleavage system H protein: AV939_15005.

[Reaction sequence 8]
Step 1: 3-Phospho-D-glycerate => 3-Phosphonooxypyruvate. 3-Phospho-D-glycerate + NAD+ <=> 3-Phosphonooxypyruvate + NADH + H+ (R01513, EC 1.1.1.95). Catalysed by D-3-phosphoglycerate dehydrogenase / 2-oxoglutarate reductase: AV939_15125.
Step 2: 3-Phosphonooxypyruvate => O-Phospho-L-serine. O-Phospho-L-serine + 2-Oxoglutarate <=> 3-Phosphonooxypyruvate + L-Glutamate (R04173, EC 2.6.1.52). Catalysed by phosphoserine aminotransferase: AV939_05790.
Step 3: O-Phospho-L-serine => L-Serine. O-Phospho-L-serine + H2O <=> L-Serine + Orthophosphate (R00582, EC 3.1.3.3). Catalysed by phosphoserine phosphatase: AV939_13135.

[Reaction sequence 9]
Step 1: L-Serine => O-Acetyl-L-serine. L-Serine + Acetyl-CoA <=> O-Acetyl-L-serine + CoA (R00586, EC 2.3.1.30). Catalysed by serine O-acetyltransferase: cysE (AV939_01060), AV939_07515, AV939_13575, AV939_13755.
Step 2: O-Acetyl-L-serine + Hydrogen sulfide => L-Cysteine. O-Acetyl-L-serine + Hydrogen sulfide <=> L-Cysteine + Acetate (R00897, EC 2.5.1.47). Catalysed by cysteine synthase: AV939_06130, AV939_17720.

[Reaction sequence 10]
Step 1: Acetyl-CoA <=> Acetyl phosphate. Acetyl-CoA + Orthophosphate <=> CoA + Acetyl phosphate (R00230, EC 2.3.1.8). Catalysed by phosphate acetyltransferase: AV939_08110.
Step 2: Acetyl phosphate <=> Acetate. ATP + Acetate <=> ADP + Acetyl phosphate (R00315, EC 2.7.2.1). Catalysed by acetate kinase: AV939_08115.

[Reaction sequence 11 (genes listed for only part of it)]
Step 1: CO2 + D-Ribulose 1,5-bisphosphate => 3-Phospho-D-glycerate. Reaction R00024. No gene is listed for this step.
Step 2: 3-Phospho-D-glycerate <=> 3-Phospho-D-glyceroyl phosphate. Reaction R01512 (AV939_04335), as in step 7 of reaction sequence 2.
Step 3: 3-Phospho-D-glyceroyl phosphate <=> D-Glyceraldehyde 3-phosphate. Reaction R01061 (AV939_11640, AV939_11675), as in step 6 of reaction sequence 2.
Step 4: D-Glyceraldehyde 3-phosphate <=> Glycerone phosphate. Reaction R01015 (AV939_06520), as in step 5 of reaction sequence 2.
Step 5: D-Glyceraldehyde 3-phosphate + Glycerone phosphate <=> D-Fructose 1,6-bisphosphate. Reaction R01068 (AV939_04340), as in step 4 of reaction sequence 2.
Step 6: D-Fructose 1,6-bisphosphate => D-Fructose 6-phosphate. D-Fructose 1,6-bisphosphate + H2O <=> D-Fructose 6-phosphate + Orthophosphate (R00762, EC 3.1.3.11). Catalysed by fructose-1,6-bisphosphatase I: AV939_01125.
Step 7: D-Fructose 6-phosphate + D-Glyceraldehyde 3-phosphate <=> D-Erythrose 4-phosphate + D-Xylulose 5-phosphate. Reaction R01067 (AV939_04325), as in step 8 of reaction sequence 1.
Step 8: D-Erythrose 4-phosphate + Glycerone phosphate => Sedoheptulose 1,7-bisphosphate. Sedoheptulose 1,7-bisphosphate <=> Glycerone phosphate + D-Erythrose 4-phosphate (R01829, EC 4.1.2.13). Catalysed by fructose-bisphosphate aldolase, class I: AV939_04340.
Step 9: From the product of step 7: D-Erythrose 4-phosphate + D-Fructose 6-phosphate <=> Sedoheptulose 7-phosphate + D-Glyceraldehyde 3-phosphate. Reaction R08575 (AV939_15525), as in step 7 of reaction sequence 1.
Step 10: From the product of step 8: Sedoheptulose 1,7-bisphosphate => Sedoheptulose 7-phosphate. Reaction R01845. No gene is listed for this step.
Step 11: Sedoheptulose 7-phosphate + D-Glyceraldehyde 3-phosphate <=> D-Ribose 5-phosphate + D-Xylulose 5-phosphate. Reaction R01641 (AV939_04325), as in step 6 of reaction sequence 1.
Step 12: D-Ribose 5-phosphate <=> D-Ribulose 5-phosphate. Reaction R01056 (AV939_15120), as in step 5 of reaction sequence 1.
Step 13: From the product of step 11: D-Xylulose 5-phosphate <=> D-Ribulose 5-phosphate. Reaction R01529 (AV939_02060), as in step 4 of reaction sequence 1.
Step 14: D-Ribulose 5-phosphate => D-Ribulose 1,5-bisphosphate. ATP + D-Ribulose 5-phosphate <=> ADP + D-Ribulose 1,5-bisphosphate (R01523, EC 2.7.1.19). Catalysed by phosphoribulokinase: AV939_19240.

[Reaction sequence 12 (genes listed for only part of it)]
Step 1: D-Ribulose 1,5-bisphosphate => 2-Phosphoglycolate + 3-Phospho-D-glycerate. Reaction R03140. No gene is listed for this step.
Step 2: 2-Phosphoglycolate => Glycolate. Reaction R01334. No gene is listed for this step.
Step 3: Glycolate + Oxygen => Glyoxylate + Hydrogen peroxide. Reaction R00475. No gene is listed for this step.
Step 4: Hydrogen peroxide => Oxygen. 2 Hydrogen peroxide <=> Oxygen + 2 H2O (R00009, EC 1.11.1.6). Catalysed by catalase: AV939_12080, AV939_17340.
Step 5: From the product of step 3: Glyoxylate + L-Glutamate => 2-Oxoglutarate + Glycine. Glycine + 2-Oxoglutarate <=> Glyoxylate + L-Glutamate (R00372, EC 2.6.1.44). Catalysed by alanine-glyoxylate transaminase / serine-glyoxylate transaminase / serine-pyruvate transaminase: AV939_05285.
Alternative to step 5: Glyoxylate => Glycine. L-Alanine + Glyoxylate <=> Pyruvate + Glycine (R00369, EC 2.6.1.44). Catalysed by alanine-glyoxylate transaminase / serine-glyoxylate transaminase / serine-pyruvate transaminase: AV939_05285.
Step 6: Glycine => L-Serine. 5,10-Methylenetetrahydrofolate + Glycine + H2O <=> Tetrahydrofolate + L-Serine (R00945, EC 2.1.2.1). Catalysed by glycine hydroxymethyltransferase: glyA (AV939_00520), glyA (AV939_13105).
Step 7: L-Serine + Glyoxylate <=> Hydroxypyruvate + Glycine (R00588, EC 2.6.1.45). Catalysed by alanine-glyoxylate transaminase / serine-glyoxylate transaminase / serine-pyruvate transaminase: AV939_05285.
Step 8: Hydroxypyruvate => D-Glycerate. D-Glycerate + NAD+ <=> Hydroxypyruvate + NADH + H+ (R01388, EC 1.1.1.29). Catalysed by glycerate dehydrogenase: AV939_19675.
Step 9: D-Glycerate => 3-Phospho-D-glycerate. ATP + D-Glycerate <=> ADP + 3-Phospho-D-glycerate (R01514, EC 2.7.1.31). Catalysed by D-glycerate 3-kinase: AV939_06085.
Step 10: From the product of step 7: Glycine => Ammonia. Reaction R01221 (AV939_15000, AV939_15185, gcvT, AV939_15005), as in step 4 of reaction sequence 7.

[Reaction sequence 13 (genes listed for only part of it)]
Step 1: Glycine => L-Serine. Reaction R00945 (glyA), as in step 6 of reaction sequence 12.
Step 2: L-Serine => Hydroxypyruvate. Reaction R00588 (AV939_05285), as in step 7 of reaction sequence 12.
Step 3: Hydroxypyruvate => D-Glycerate. Reaction R01388 (AV939_19675), as in step 8 of reaction sequence 12.
Step 4: D-Glycerate => 2-Phospho-D-glycerate. D-Glycerate + ATP <=> 2-Phospho-D-glycerate + ADP (R08572, EC 2.7.1.165). Catalysed by glycerate 2-kinase: AV939_15780.
Step 5: 2-Phospho-D-glycerate <=> Phosphoenolpyruvate. Reaction R00658 (eno), as in step 9 of reaction sequence 2.
Step 6: Phosphoenolpyruvate => Oxaloacetate. Orthophosphate + Oxaloacetate <=> H2O + Phosphoenolpyruvate + CO2 (R00345, EC 4.1.1.31). Catalysed by phosphoenolpyruvate carboxylase: AV939_17170.
Step 7: Oxaloacetate <=> (S)-Malate. Reaction R00342 (AV939_17180), as in step 10 of reaction sequence 3.
Step 8: (S)-Malate => L-Malyl-CoA. Reaction R01256. No gene is listed for this step.
Step 9: L-Malyl-CoA <=> Glyoxylate. Reaction R00473. No gene is listed for this step.
Step 10: Glyoxylate => Glycine. Reaction R00588 (AV939_05285), as in step 7 of reaction sequence 12.

[Further reactions]
Acetyl-CoA => Malonyl-CoA. ATP + Acetyl-CoA + HCO3- <=> ADP + Orthophosphate + Malonyl-CoA (R00742, EC 6.4.1.2). Catalysed by acetyl-CoA carboxylase, biotin carboxylase subunit: AV939_19145; acetyl-CoA carboxylase carboxyl transferase subunit alpha: AV939_05115; acetyl-CoA carboxylase carboxyl transferase subunit beta: AV939_12405; acetyl-CoA carboxylase biotin carboxyl carrier protein: AV939_19140.
3-Hydroxypropionyl-CoA => Propenoyl-CoA. 3-Hydroxypropionyl-CoA <=> Propenoyl-CoA + H2O (R03045, EC 4.2.1.17). Catalysed by 3-hydroxyacyl-CoA dehydrogenase / enoyl-CoA hydratase / 3-hydroxybutyryl-CoA epimerase: fadJ (AV939_09065); 3-hydroxyacyl-CoA dehydrogenase / enoyl-CoA hydratase / 3-hydroxybutyryl-CoA epimerase / enoyl-CoA isomerase: fadB (AV939_02995).
(S)-Methylmalonyl-CoA => (R)-Methylmalonyl-CoA. (R)-Methylmalonyl-CoA <=> (S)-Methylmalonyl-CoA (R02765, EC 5.1.99.1). Catalysed by methylmalonyl-CoA/ethylmalonyl-CoA epimerase: AV939_14625.
Crotonoyl-CoA <=> (S)-3-Hydroxybutanoyl-CoA. (S)-3-Hydroxybutanoyl-CoA <=> Crotonoyl-CoA + H2O (R03026, EC 4.2.1.17). Catalysed by 3-hydroxyacyl-CoA dehydrogenase / enoyl-CoA hydratase / 3-hydroxybutyryl-CoA epimerase: fadJ; 3-hydroxyacyl-CoA dehydrogenase / enoyl-CoA hydratase / 3-hydroxybutyryl-CoA epimerase / enoyl-CoA isomerase: fadB.
(S)-3-Hydroxybutanoyl-CoA <=> Acetoacetyl-CoA. (S)-3-Hydroxybutanoyl-CoA + NAD+ <=> Acetoacetyl-CoA + NADH + H+ (R01975, EC 1.1.1.35). Catalysed by 3-hydroxyacyl-CoA dehydrogenase / enoyl-CoA hydratase / 3-hydroxybutyryl-CoA epimerase: fadJ; 3-hydroxyacyl-CoA dehydrogenase / enoyl-CoA hydratase / 3-hydroxybutyryl-CoA epimerase / enoyl-CoA isomerase: fadB; 3-hydroxyacyl-CoA dehydrogenase: AV939_02820.
Acetoacetyl-CoA <=> Acetyl-CoA. 2 Acetyl-CoA <=> CoA + Acetoacetyl-CoA (R00238, EC 2.3.1.16, 2.3.1.9). Catalysed by acetyl-CoA C-acetyltransferase: AV939_02815, AV939_07280.
Pyruvate => Phosphoenolpyruvate. ATP + Pyruvate + H2O <=> AMP + Phosphoenolpyruvate + Orthophosphate (R00199, EC 2.7.9.2). Catalysed by pyruvate, water dikinase: AV939_06900.
(2S)-Ethylmalonyl-CoA <=> (2R)-Ethylmalonyl-CoA (R09979, EC 5.1.99.1). Catalysed by methylmalonyl-CoA/ethylmalonyl-CoA epimerase: AV939_14625.
(S)-Malate <=> Pyruvate. (S)-Malate + NAD+ <=> Pyruvate + CO2 + NADH + H+ (R00214, EC 1.1.1.38). Catalysed by malate dehydrogenase (oxaloacetate-decarboxylating): AV939_02130.
Acetate => Acetyl-CoA. ATP + Acetate + CoA <=> AMP + Diphosphate + Acetyl-CoA (R00235, EC 6.2.1.1). Catalysed by acetyl-CoA synthetase: AV939_17305.
10-Formyltetrahydrofolate => 5,10-Methenyltetrahydrofolate. 5,10-Methenyltetrahydrofolate + H2O <=> 10-Formyltetrahydrofolate + H+ (R01655, EC 3.5.4.9). Catalysed by methylenetetrahydrofolate dehydrogenase (NADP+) / methenyltetrahydrofolate cyclohydrolase: AV939_13420.
5,10-Methenyltetrahydrofolate => 5,10-Methylenetetrahydrofolate. 5,10-Methylenetetrahydrofolate + NADP+ <=> 5,10-Methenyltetrahydrofolate + NADPH (R01220, EC 1.5.1.5). Catalysed by methylenetetrahydrofolate dehydrogenase (NADP+) / methenyltetrahydrofolate cyclohydrolase: AV939_13420.
5,10-Methylenetetrahydrofolate => 5-Methyltetrahydrofolate. 5-Methyltetrahydrofolate + NAD+ <=> 5,10-Methylenetetrahydrofolate + NADH + H+ (R07168, EC 1.5.1.54). Catalysed by methylenetetrahydrofolate reductase (NADH): metF (AV939_17865).
3-Oxopropanoate => Acetyl-CoA. 3-Oxopropanoate + CoA + NAD+ <=> Acetyl-CoA + CO2 + NADH + H+ (R00705, EC 1.2.1.18, 1.2.1.27). Catalysed by malonate-semialdehyde dehydrogenase (acetylating) / methylmalonate-semialdehyde dehydrogenase: AV939_00625, AV939_00780.
3-Oxopropanoate => Acetyl-CoA. 3-Oxopropanoate + CoA + NADP+ <=> Acetyl-CoA + CO2 + NADPH + H+ (R00706, EC 1.2.1.18). Catalysed by malonate-semialdehyde dehydrogenase (acetylating) / methylmalonate-semialdehyde dehydrogenase: AV939_00625, AV939_00780.
2-Dehydro-3-deoxy-D-gluconate => 2-Dehydro-3-deoxy-6-phospho-D-gluconate. ATP + 2-Dehydro-3-deoxy-D-gluconate <=> ADP + 2-Dehydro-3-deoxy-6-phospho-D-gluconate (R01541, EC 2.7.1.45). Catalysed by 2-dehydro-3-deoxygluconokinase: AV939_11850, AV939_16650.
Oxaloacetate => Phosphoenolpyruvate. ATP + Oxaloacetate <=> ADP + Phosphoenolpyruvate + CO2 (R00341, EC 4.1.1.49). Catalysed by phosphoenolpyruvate carboxykinase (ATP): AV939_19275.
(S)-Malate <=> Pyruvate + CO2. (S)-Malate + NADP+ <=> Pyruvate + CO2 + NADPH + H+ (R00216, EC 1.1.1.40). Catalysed by malate dehydrogenase (oxaloacetate-decarboxylating)(NADP+): AV939_17855.
D-Ribose 5-phosphate <=> 5-Phospho-alpha-D-ribose 1-diphosphate. ATP + D-Ribose 5-phosphate <=> AMP + 5-Phospho-alpha-D-ribose 1-diphosphate (R01049, EC 2.7.6.1). Catalysed by ribose-phosphate pyrophosphokinase: AV939_08000.
Pyruvate => Acetyl-CoA. Pyruvate + CoA + NAD+ <=> Acetyl-CoA + CO2 + NADH + H+ (R00209, EC 1.2.1.104). Catalysed by pyruvate dehydrogenase E1 component: aceE (AV939_15195); dihydrolipoyl dehydrogenase: AV939_15185; pyruvate dehydrogenase E2 component (dihydrolipoyllysine-residue acetyltransferase): aceF (AV939_15190).
Crotonoyl-CoA => Butanoyl-CoA. Butanoyl-CoA + NAD+ <=> Crotonoyl-CoA + NADH + H+ (R01171, EC 1.3.1.44). Catalysed by enoyl-[acyl-carrier protein] reductase / trans-2-enoyl-CoA reductase (NAD+): AV939_17160.
2-Oxoglutarate => Succinyl-CoA. 2-Oxoglutarate + CoA + NAD+ <=> Succinyl-CoA + CO2 + NADH + H+ (R08549, EC 1.2.1.105). Catalysed by 2-oxoglutarate dehydrogenase E1 component: AV939_10625; dihydrolipoyl dehydrogenase: AV939_15185; 2-oxoglutarate dehydrogenase E2 component (dihydrolipoamide succinyltransferase): AV939_10620.
alpha-D-Glucose 6-phosphate <=> beta-D-Fructose 6-phosphate (R02740, EC 5.3.1.9). Catalysed by glucose-6-phosphate isomerase: AV939_15530.
L-Serine => Ammonia + Pyruvate. L-Serine <=> Pyruvate + Ammonia (R00220, EC 4.3.1.17, 4.3.1.19). Catalysed by L-serine dehydratase: AV939_00560, AV939_05220; threonine dehydratase: AV939_17050, AV939_19600.
D-Gluconic acid => 6-Phospho-D-gluconate. ATP + D-Gluconic acid <=> ADP + 6-Phospho-D-gluconate (R01737, EC 2.7.1.12). Catalysed by gluconokinase: AV939_06285, AV939_06850.
Formaldehyde => Formate. S-Formylglutathione + H2O <=> Formate + Glutathione (R00527, EC 3.1.2.12). Catalysed by S-formylglutathione hydrolase: AV939_16910.
Formaldehyde => Formate. S-(Hydroxymethyl)glutathione + NAD+ <=> S-Formylglutathione + NADH + H+ (R06983, EC 1.1.1.284). Catalysed by S-(hydroxymethyl)glutathione dehydrogenase / alcohol dehydrogenase: AV939_15560.

This pathway is Carbon metabolism - Alteromonas sp. Mac1.
KEGG pathway ale01200
Class: Pathway map

[Modules complete in this genome]
Serine biosynthesis, glycerate-3P => serine (M00020)
Cysteine biosynthesis, serine => cysteine (M00021)
Citrate cycle, first carbon oxidation, oxaloacetate => 2-oxoglutarate (M00010)
Citrate cycle, second carbon oxidation, 2-oxoglutarate => oxaloacetate (M00011)
Glyoxylate cycle (M00012)
Glycolysis, core module involving three-carbon compounds (M00002)
Pentose phosphate pathway (Pentose phosphate cycle) (M00004)
PRPP biosynthesis, ribose-5P => PRPP (M00005)
Pentose phosphate pathway, oxidative phase, glucose-6P => ribulose-5P (M00006)
Glycolysis (Embden-Meyerhof pathway), glucose => pyruvate (M00001)
Pentose phosphate pathway, non-oxidative phase, fructose-6P => ribose-5P (M00007)
Entner-Doudoroff pathway, glucose-6P => glyceraldehyde-3P + pyruvate (M00008)
Citrate cycle (TCA cycle, Krebs cycle) (M00009)
Glycine cleavage system (M00621)
Phosphate acetyltransferase-acetate kinase pathway, acetyl-CoA => acetate (M00579)
CAM (Crassulacean acid metabolism), dark (M00168)
Pyruvate oxidation, pyruvate => acetyl-CoA (M00307)
Methylcitrate cycle (M00982)
